One subsystem of AGORA2 Escherichia coli BCE011 MS 01, a genome-scale metabolic model of Escherichia coli BCE011 MS 01, version 2.01: 19 reactions and 22 genes.

reaction | equation | compartment | EC | gene rule | PMID
acetyl-CoA C-acyltransferase (butanoyl-CoA) (r) | Acetyl-CoA + Butanoyl-CoA <=> 3-Oxohexanoyl-CoA + CoA | cytosol | 2.3.1.16 | (ECBCE011MS01_RS11580 or WP_000438725.1 or ECBCE011MS01_RS20210 or WP_000531952.1 or ECBCE011MS01_RS12180) or (ECBCE011MS01_RS11580 or WP_000786547.1 or WP_000656030.1 or ECBCE011MS01_RS14595 or ECBCE011MS01_RS20210 or ECBCE011MS01_RS12180) | -
acetyl-CoA C-acyltransferase (hexanoyl-CoA) (r) | Acetyl-CoA + Hexanoyl-CoA (n-C6:0CoA) <=> 3-Oxooctanoyl-CoA + CoA | cytosol | 2.3.1.16 | ECBCE011MS01_RS20210 or WP_000531952.1 or ECBCE011MS01_RS12180 or WP_000438725.1 or ECBCE011MS01_RS11580 | -
acetyl-CoA C-acyltransferase (octanoyl-CoA) (r) | Acetyl-CoA + Octanoyl-CoA (n-C8:0CoA) <=> 3-Oxodecanoyl-CoA + CoA | cytosol | 2.3.1.16 | WP_000438725.1 or ECBCE011MS01_RS11580 or WP_000531952.1 or ECBCE011MS01_RS12180 or ECBCE011MS01_RS20210 | -
acetyl-CoA C-acyltransferase (decanoyl-CoA) (r) | Acetyl-CoA + Decanoyl-CoA (n-C10:0CoA) <=> 3-Oxododecanoyl-CoA + CoA | cytosol | 2.3.1.16 | WP_000438725.1 or ECBCE011MS01_RS11580 or WP_000531952.1 or ECBCE011MS01_RS20210 or ECBCE011MS01_RS12180 | -
acetyl-CoA C-acyltransferase (dodecanoyl-CoA) (r) | Acetyl-CoA + Dodecanoyl-CoA (n-C12:0CoA) <=> 3-Oxotetradecanoyl-CoA + CoA | cytosol | 2.3.1.16 | ECBCE011MS01_RS11580 or WP_000438725.1 or ECBCE011MS01_RS20210 or WP_000531952.1 or ECBCE011MS01_RS12180 | -
acetyl-CoA C-acyltransferase (tetradecanoyl-CoA) (r) | Acetyl-CoA + Tetradecanoyl-CoA (n-C14:0CoA) <=> 3-oxopalmitoyl-CoA(4-) + CoA | cytosol | 2.3.1.16 | ECBCE011MS01_RS11580 or WP_000438725.1 or WP_000531952.1 or ECBCE011MS01_RS12180 or ECBCE011MS01_RS20210 | -
O-Acylcarnitine acylhydrolase | H2O + O-Acylcarnitine <=> R total + L-Carnitine + H+ | cytosol | - | ECBCE011MS01_RS03945 or WP_000815435.1 | -
Acylcoa Hydrolase, Cis, Cis-11, 14-Eicosadienoyl Coenzyme A | cis,cis-11,14-eicosadienoyl-CoA + H2O => CoA + Cis,Cis-11,14-Eicosadienoic Acid + H+ | cytosol | - | WP_001412674.1 or ECBCE011MS01_RS11215 or WP_001413537.1 or ECBCE011MS01_RS01895 | -
(13Z,16Z)-Docosadi-13,16-enoyl-CoA hydrolase | (13Z,16Z)-Docosadi-13,16-enoyl-CoA + H2O <=> CoA + 13,16-Docosadienoic acid + 2 H+ | cytosol | - | WP_001413537.1 or ECBCE011MS01_RS11215 or WP_001412674.1 or ECBCE011MS01_RS01895 | -
fatty-acyl-ACP hydrolase | H2O + Octanoyl-ACP (n-C8:0ACP) => acyl carrier protein + H+ + octanoate (n-C8:0) | cytosol | 3.1.2.21 | ECBCE011MS01_RS11215 or WP_001413537.1 or WP_001412674.1 or ECBCE011MS01_RS01895 | -
Acetyl Coenzyme A Acp Transacylase | acyl carrier protein + Acetyl-CoA <=> Acetyl-ACP + CoA | cytosol | 2.3.1.38 | ECBCE011MS01_RS05690 and ECBCE011MS01_RS05710 | -
fatty-acyl-ACP hydrolase | Decanoyl-ACP (n-C10:0ACP) + H2O <=> acyl carrier protein + caprate + H+ | cytosol | - | WP_001413537.1 or ECBCE011MS01_RS11215 or WP_001412674.1 or ECBCE011MS01_RS01895 | -
Malonyl Coenzyme A-Acp Transacylase | acyl carrier protein + Malonyl-CoA <=> CoA + Malonyl-[acyl-carrier protein] | cytosol | 2.3.1.85 | ECBCE011MS01_RS05695 | -
(3S)-3-Hydroxyacyl-CoA:NAD+ oxidoreductase | (S)-3-Hydroxyacyl-CoA + NAD+ <=> 3-Oxoacyl-CoA + H+ + NADH | cytosol | - | ECBCE011MS01_RS12175 or ECBCE011MS01_RS20215 | -
Palmitoyl Coenzyme A Hydrolase | clupanodonyl CoA + H2O => clupanodonic acid + CoA + H+ | cytosol | 3.1.2.2 | ECBCE011MS01_RS01895 or WP_001413537.1 or ECBCE011MS01_RS11215 or WP_001412674.1 | -
Palmitoyl Coenzyme A Hydrolase | 11Z,14Z,17Z-Eicosatrienoyl Coenzyme A + H2O => 11,14,17-Eicosatrienoic acid + CoA + H+ | cytosol | 3.1.2.2 | WP_001413537.1 or ECBCE011MS01_RS11215 or WP_001412674.1 or ECBCE011MS01_RS01895 | -
Palmitoyl Coenzyme A Hydrolase | adrenyl coenzyme A + H2O => adrenic acid + CoA + H+ | cytosol | 3.1.2.2 | ECBCE011MS01_RS01895 or WP_001412674.1 or ECBCE011MS01_RS11215 or WP_001413537.1 | -
Palmitoyl-CoA:retinol O-acyltransferase | O2 + Palmitoyl-CoA (n-C16:0CoA) + All-trans-Retinol => Retinyl Palmitate + CoA + H2O | cytosol | - | WP_000086722.1 or ECBCE011MS01_RS11960 | -
(5-Glutamyl)-Peptide:Amino-Acid 5-Glutamyltransferase Arachidonic Acid Metabolism | H2O + leukotriene C4(2-) <=> L-glutamate + Leukotriene D4 | cytosol | 3.4.19.14 | WP_000513775.1 | -

Genes: ECBCE011MS01_RS11580, WP_000438725.1, ECBCE011MS01_RS20210, WP_000531952.1, ECBCE011MS01_RS12180, WP_000786547.1, WP_000656030.1, ECBCE011MS01_RS14595, ECBCE011MS01_RS03945, WP_000815435.1, ECBCE011MS01_RS05690, ECBCE011MS01_RS05710, WP_001412674.1, ECBCE011MS01_RS11215, WP_001413537.1, ECBCE011MS01_RS01895, ECBCE011MS01_RS12175, ECBCE011MS01_RS20215, ECBCE011MS01_RS05695, WP_000086722.1, ECBCE011MS01_RS11960, WP_000513775.1

Subsystem: Fatty acid oxidation